Aminobenzoate degradation - Bacillus anthracis HYU01
KEGG pathway banh00627
Organism: Bacillus anthracis HYU01 (Prokaryotes > Bacteria > Bacilli > Bacillus)
Genes are placed on KEGG's reference pathway by orthology. The organism may not use every step.
Class: Metabolism > Xenobiotics biodegradation and metabolism

## Reactions
- Parathion => Paraoxon. Parathion + [Reduced NADPH---hemoprotein reductase] + Oxygen <=> Paraoxon + [Oxidized NADPH---hemoprotein reductase] + Sulfur + H2O (R05259, EC 1.14.14.1). Catalysed by cytochrome P450 / NADPH-cytochrome P450 reductase: HYU01_15855.
- Benzamide => Benzoate. Benzamide + H2O <=> Benzoate + Ammonia (R05590, EC 3.5.1.4). Catalysed by amidase: HYU01_12880, HYU01_09635, HYU01_10365.
- 3-Hydroxy-5-oxohexanoate => 3-Hydroxy-5-oxohexanoyl-CoA. 3-Hydroxy-5-oxohexanoate + Acetyl-CoA <=> 3-Hydroxy-5-oxohexanoyl-CoA + Acetate (R07832, EC 2.8.3.8). Catalysed by acetate CoA/acetoacetate CoA-transferase alpha subunit: HYU01_11440; acetate CoA/acetoacetate CoA-transferase beta subunit: HYU01_11445.
